De Novo Triacylglycerol Biosynthesis TG(20:1(11Z)/20:4(5Z,8Z,11Z,14Z)/22:5(4Z,7Z,10Z,13Z,16Z)) (SMP0067653, PW068663)

Organism: Mus musculus
Category: Metabolic

Summary:
A triglyceride (TG, triacylglycerol, TAG, or triacylglyceride) is an ester derived from glycerol and three fatty acids. Triglycerides are the main constituents of body fat in humans and other animals, as well as vegetable fat. They are also present in the blood to enable the bidirectional transference of adipose fat and blood glucose from the liver, and are a major component of human skin oils (Wikipedia). De novo biosynthesis of triglycerides is also known as the phosphatidic acid pathway, and it is mainly associated with the liver and adipose tissue. All membrane-localized enzymes are coloured dark green in the image. First, dihydroxyacetone phosphate (or glycerone phosphate) from glycolysis is used by the cytosolic enzyme glycerol-3-phosphate dehydrogenase [NAD(+)] to synthesize sn-glycerol 3-phosphate. Second, the mitochondrial outer membrane enzyme glycerol-3-phosphate acyltransferase esterifies an acyl-group to the sn-1 position of sn-glycerol 3-phosphate to form 1-acyl-sn-glycerol 3-phosphate (lysophosphatidic acid or LPA). The next three steps are localized to the endoplasmic reticulum membrane. The enzyme 1-acyl-sn-glycerol-3-phosphate acyltransferase converts LPA into phosphatidic acid (1,2-diacyl-sn-glycerol 3-phosphate) by esterifying an acyl-group to the sn-2 position of the glycerol backbone. Next, magnesium-dependent phosphatidate phosphatase catalyzes the conversion of phosphatidic acid into diacylglycerol. Last, the enzyme diacylglycerol O-acyltransferase synthesizes triacylglycerol from diacylglycerol and a fatty acyl-CoA.

Reactions and transport:
1. NADH + Dihydroxyacetone phosphate + Hydrogen Ion => NAD + Glycerol 3-phosphate; catalyst: Glycerol-3-phosphate dehydrogenase [NAD(+)], cytoplasmic (Gpd1)
2. Gondoyl-CoA + Glycerol 3-phosphate => Coenzyme A + LPA(20:1(11Z)/0:0); catalyst: Glycerol-3-phosphate acyltransferase 1, mitochondrial (Gpam)
3. Transport: LPA(20:1(11Z)/0:0) [Mitochondrial Outer Membrane] => LPA(20:1(11Z)/0:0) [Endoplasmic Reticulum Membrane]
4. LPA(20:1(11Z)/0:0) + Arachidonyl-CoA => Coenzyme A + PA(20:1(11Z)/20:4(5Z,8Z,11Z,14Z)); catalyst: 1-acyl-sn-glycerol-3-phosphate acyltransferase beta (Agpat2)
5. Water + PA(20:1(11Z)/20:4(5Z,8Z,11Z,14Z)) => DG(20:1(11Z)/20:4(5Z,8Z,11Z,14Z)/0:0) + Phosphate; catalyst: Phosphatidate phosphatase LPIN1 (Lpin1)
6. DG(20:1(11Z)/20:4(5Z,8Z,11Z,14Z)/0:0) + Osbondoyl-CoA => Coenzyme A + TG(20:1(11Z)/20:4(5Z,8Z,11Z,14Z)/22:5(4Z,7Z,10Z,13Z,16Z)); catalyst: Diacylglycerol O-acyltransferase 1 (Dgat1)

Linked pathways:
Glycolysis via Dihydroxyacetone phosphate

Proteins:
Diacylglycerol O-acyltransferase 1 (Dgat1, Q9Z2A7); Glycerol-3-phosphate acyltransferase 1, mitochondrial (Gpam, Q61586); Phosphatidate phosphatase LPIN1 (Lpin1, Q91ZP3); 1-acyl-sn-glycerol-3-phosphate acyltransferase beta (Agpat2, Q8K3K7); Glycerol-3-phosphate dehydrogenase [NAD(+)], cytoplasmic (Gpd1, P13707)

Metabolites:
Arachidonyl-CoA; Coenzyme A; DG(20:1(11Z)/20:4(5Z,8Z,11Z,14Z)/0:0); Dihydroxyacetone phosphate; Glycerol 3-phosphate; Gondoyl-CoA; Hydrogen Ion; LPA(20:1(11Z)/0:0); NAD; NADH; Osbondoyl-CoA; PA(20:1(11Z)/20:4(5Z,8Z,11Z,14Z)); Phosphate; TG(20:1(11Z)/20:4(5Z,8Z,11Z,14Z)/22:5(4Z,7Z,10Z,13Z,16Z)); Water